Pathway: Microbial metabolism in diverse environments - Bacteroides nordii
KEGG pathway bno01120
Organism: Bacteroides nordii (Prokaryotes > Bacteria > Bacteroidota > Bacteroides)
The steps and any description are KEGG's general ones. This genome's genes are matched to them by orthology.
Class: Pathway map

Pentose phosphate pathway (Pentose phosphate cycle) (module M00004, complete in this genome):
(1) beta-D-Glucose 6-phosphate <=> D-Glucono-1,5-lactone 6-phosphate. beta-D-Glucose 6-phosphate + NADP+ <=> D-Glucono-1,5-lactone 6-phosphate + NADPH + H+ (R02736, EC 1.1.1.363, 1.1.1.49). Catalysed by glucose-6-phosphate 1-dehydrogenase: zwf (K8P02_09600). Alternatively: beta-D-Glucose 6-phosphate + NAD+ <=> D-Glucono-1,5-lactone 6-phosphate + NADH + H+ (R10907, EC 1.1.1.363). Catalysed by glucose-6-phosphate 1-dehydrogenase: zwf.
(2) D-Glucono-1,5-lactone 6-phosphate <=> 6-Phospho-D-gluconate. D-Glucono-1,5-lactone 6-phosphate + H2O <=> 6-Phospho-D-gluconate (R02035, EC 3.1.1.31). Catalysed by 6-phosphogluconolactonase: pgl (K8P02_09595); 6-phosphogluconolactonase: K8P02_02320.
(3) 6-Phospho-D-gluconate <=> D-Ribulose 5-phosphate. 6-Phospho-D-gluconate + NADP+ <=> D-Ribulose 5-phosphate + CO2 + NADPH + H+ (R01528, EC 1.1.1.44). Catalysed by 6-phosphogluconate dehydrogenase: gnd (K8P02_09605). Alternatively: 6-Phospho-D-gluconate + NAD+ <=> D-Ribulose 5-phosphate + CO2 + NADH + H+ (R10221, EC 1.1.1.343). Catalysed by 6-phosphogluconate dehydrogenase: gnd.
(4) D-Ribulose 5-phosphate <=> D-Xylulose 5-phosphate (R01529, EC 5.1.3.1). Catalysed by ribulose-phosphate 3-epimerase: rpe (K8P02_13920).
(5) From the product of step 3: D-Ribulose 5-phosphate <=> D-Ribose 5-phosphate. D-Ribose 5-phosphate <=> D-Ribulose 5-phosphate (R01056, EC 5.3.1.6). Catalysed by ribose 5-phosphate isomerase A: rpiA (K8P02_13205); ribose 5-phosphate isomerase B: rpiB (K8P02_04765).
(6) D-Ribose 5-phosphate + D-Xylulose 5-phosphate <=> Sedoheptulose 7-phosphate + D-Glyceraldehyde 3-phosphate. Sedoheptulose 7-phosphate + D-Glyceraldehyde 3-phosphate <=> D-Ribose 5-phosphate + D-Xylulose 5-phosphate (R01641, EC 2.2.1.1). Catalysed by transketolase: K8P02_04770.
(7) Sedoheptulose 7-phosphate + D-Glyceraldehyde 3-phosphate <=> D-Erythrose 4-phosphate + D-Fructose 6-phosphate (R08575, EC 2.2.1.2). Catalysed by transaldolase: fsa (K8P02_11880).
(8) D-Erythrose 4-phosphate + D-Xylulose 5-phosphate <=> D-Fructose 6-phosphate + D-Glyceraldehyde 3-phosphate. D-Fructose 6-phosphate + D-Glyceraldehyde 3-phosphate <=> D-Erythrose 4-phosphate + D-Xylulose 5-phosphate (R01067, EC 2.2.1.1). Catalysed by transketolase: K8P02_04770.
(9) D-Fructose 6-phosphate <=> alpha-D-Glucose 6-phosphate. alpha-D-Glucose 6-phosphate <=> D-Fructose 6-phosphate (R13199, EC 5.3.1.9). Catalysed by glucose-6-phosphate isomerase: K8P02_13565; glucose-6-phosphate isomerase, archaeal: K8P02_10760, K8P02_10775.
(10) alpha-D-Glucose 6-phosphate <=> beta-D-Glucose 6-phosphate (R02739, EC 5.3.1.9). Catalysed by glucose-6-phosphate isomerase: K8P02_13565; glucose-6-phosphate isomerase, archaeal: K8P02_10760, K8P02_10775.

Galacturonate degradation, bacteria, galacturonate => pyruvate + glyceraldehyde-3P (module M00631, complete in this genome):
(1) D-Galacturonate <=> D-Tagaturonate (R01983, EC 5.3.1.12). Catalysed by glucuronate isomerase: uxaC (K8P02_07770).
(2) D-Tagaturonate <=> D-Altronate. D-Altronate + NAD+ <=> D-Tagaturonate + NADH + H+ (R02555, EC 1.1.1.58). Catalysed by tagaturonate reductase: K8P02_07760.
(3) D-Altronate <=> 2-Dehydro-3-deoxy-D-gluconate. D-Altronate <=> 2-Dehydro-3-deoxy-D-gluconate + H2O (R01540, EC 4.2.1.7). Catalysed by altronate hydrolase: K8P02_06135.
(4) 2-Dehydro-3-deoxy-D-gluconate <=> 2-Dehydro-3-deoxy-6-phospho-D-gluconate. ATP + 2-Dehydro-3-deoxy-D-gluconate <=> ADP + 2-Dehydro-3-deoxy-6-phospho-D-gluconate (R01541, EC 2.7.1.45). Catalysed by 2-dehydro-3-deoxygluconokinase: K8P02_04065, K8P02_06145.
(5) 2-Dehydro-3-deoxy-6-phospho-D-gluconate <=> Pyruvate + D-Glyceraldehyde 3-phosphate. 2-Dehydro-3-deoxy-6-phospho-D-gluconate <=> D-Glyceraldehyde 3-phosphate + Pyruvate (R05605, EC 4.1.2.14). Catalysed by 2-dehydro-3-deoxyphosphogluconate aldolase / (4S)-4-hydroxy-2-oxoglutarate aldolase: K8P02_06155.

Phosphate acetyltransferase-acetate kinase pathway, acetyl-CoA => acetate (module M00579, complete in this genome):
(1) Acetyl-CoA <=> Acetyl phosphate. Acetyl-CoA + Orthophosphate <=> CoA + Acetyl phosphate (R00230, EC 2.3.1.8). Catalysed by phosphate acetyltransferase: pta (K8P02_20535).
(2) Acetyl phosphate <=> Acetate. ATP + Acetate <=> ADP + Acetyl phosphate (R00315, EC 2.7.2.1). Catalysed by acetate kinase: K8P02_20540.

CAM (Crassulacean acid metabolism), light (module M00169, complete in this genome):
(1) (S)-Malate <=> Pyruvate + CO2. (S)-Malate + NADP+ <=> Pyruvate + CO2 + NADPH + H+ (R00216, EC 1.1.1.40). Catalysed by malate dehydrogenase (oxaloacetate-decarboxylating)(NADP+): K8P02_13125.
(2) Pyruvate <=> Phosphoenolpyruvate. ATP + Pyruvate + Orthophosphate <=> AMP + Phosphoenolpyruvate + Diphosphate (R00206, EC 2.7.9.1). Catalysed by pyruvate, orthophosphate dikinase: ppdK (K8P02_06475).

Reductive citrate cycle (Arnon-Buchanan cycle) (module M00173, partly present):
(1) Acetyl-CoA <=> Pyruvate. 2 Reduced ferredoxin + Acetyl-CoA + CO2 + 2 H+ <=> 2 Oxidized ferredoxin + Pyruvate + CoA (R01196, EC 1.2.7.1, 1.2.7.11). Catalysed by 2-oxoglutarate/2-oxoacid ferredoxin oxidoreductase subunit alpha: K8P02_04745, K8P02_16975; 2-oxoglutarate/2-oxoacid ferredoxin oxidoreductase subunit beta: K8P02_04740, K8P02_16980; pyruvate-ferredoxin/flavodoxin oxidoreductase: nifJ (K8P02_12565). Alternatively: Pyruvate + CoA + Oxidized flavodoxin <=> Acetyl-CoA + CO2 + Reduced flavodoxin (R10866, EC 1.2.8.1). Catalysed by pyruvate-ferredoxin/flavodoxin oxidoreductase: nifJ.
(2) Pyruvate <=> Phosphoenolpyruvate. Reaction R00206 (ppdK), as in step 2 of module M00169.
(3) Phosphoenolpyruvate <=> Oxaloacetate. Reaction R00345. No gene is listed for this step.
- Alternative to steps 2-3: Pyruvate <=> Oxaloacetate. ATP + Pyruvate + HCO3- <=> ADP + Orthophosphate + Oxaloacetate (R00344, EC 6.4.1.1). Catalysed by pyruvate carboxylase subunit B: K8P02_09025, K8P02_12450.
(4) Oxaloacetate <=> (S)-Malate. (S)-Malate + NAD+ <=> Oxaloacetate + NADH + H+ (R00342, EC 1.1.1.37). Catalysed by malate dehydrogenase: mdh (K8P02_14545), K8P02_21165.
(5) (S)-Malate <=> Fumarate. (S)-Malate <=> Fumarate + H2O (R01082, EC 4.2.1.2). Catalysed by fumarate hydratase, class I: K8P02_00095.
(6) Fumarate <=> Succinate. Quinone + Succinate <=> Hydroquinone + Fumarate (R02164, EC 1.3.5.1). Catalysed by succinate dehydrogenase flavoprotein subunit: K8P02_17720; succinate dehydrogenase iron-sulfur subunit: K8P02_17725; succinate dehydrogenase cytochrome b subunit: K8P02_17715.
(7) Succinate <=> Succinyl-CoA. Reaction R00405. No gene is listed for this step.
(8) Succinyl-CoA <=> 2-Oxoglutarate. 2 Reduced ferredoxin + Succinyl-CoA + CO2 + 2 H+ <=> 2 Oxidized ferredoxin + 2-Oxoglutarate + CoA (R01197, EC 1.2.7.11, 1.2.7.3). Catalysed by 2-oxoglutarate/2-oxoacid ferredoxin oxidoreductase subunit alpha: K8P02_04745, K8P02_16975; 2-oxoglutarate/2-oxoacid ferredoxin oxidoreductase subunit beta: K8P02_04740, K8P02_16980; 2-oxoglutarate ferredoxin oxidoreductase subunit delta: K8P02_04750; 2-oxoglutarate ferredoxin oxidoreductase subunit gamma: K8P02_04735.
(9) 2-Oxoglutarate <=> Isocitrate. Isocitrate + NADP+ <=> 2-Oxoglutarate + CO2 + NADPH + H+ (R00267, EC 1.1.1.42). Catalysed by isocitrate dehydrogenase: icd (K8P02_01385).
(10) Isocitrate <=> cis-Aconitate. Isocitrate <=> cis-Aconitate + H2O (R01900, EC 4.2.1.3). Catalysed by aconitate hydratase A / 2-methylisocitrate dehydratase: K8P02_01380.
(11) cis-Aconitate <=> Citrate. Citrate <=> cis-Aconitate + H2O (R01325, EC 4.2.1.3). Catalysed by aconitate hydratase A / 2-methylisocitrate dehydratase: K8P02_01380.
(12) Citrate <=> (3S)-Citryl-CoA. Reaction R01322. No gene is listed for this step.
(13) (3S)-Citryl-CoA <=> Oxaloacetate + Acetyl-CoA. Reaction R00354. No gene is listed for this step.

Reductive pentose phosphate cycle (Calvin cycle) (module M00165, partly present):
(1) CO2 + D-Ribulose 1,5-bisphosphate <=> 3-Phospho-D-glycerate. Reaction R00024. No gene is listed for this step.
(2) 3-Phospho-D-glycerate <=> 3-Phospho-D-glyceroyl phosphate. ATP + 3-Phospho-D-glycerate <=> ADP + 3-Phospho-D-glyceroyl phosphate (R01512, EC 2.7.2.3). Catalysed by phosphoglycerate kinase: K8P02_12230.
(3) 3-Phospho-D-glyceroyl phosphate <=> D-Glyceraldehyde 3-phosphate. D-Glyceraldehyde 3-phosphate + Orthophosphate + NAD+ <=> 3-Phospho-D-glyceroyl phosphate + NADH + H+ (R01061, EC 1.2.1.12). Catalysed by glyceraldehyde 3-phosphate dehydrogenase (phosphorylating): gap (K8P02_01580).
(4) D-Glyceraldehyde 3-phosphate <=> Glycerone phosphate (R01015, EC 5.3.1.1). Catalysed by triosephosphate isomerase (TIM): tpiA (K8P02_14010).
(5) D-Glyceraldehyde 3-phosphate + Glycerone phosphate <=> D-Fructose 1,6-bisphosphate. D-Fructose 1,6-bisphosphate <=> Glycerone phosphate + D-Glyceraldehyde 3-phosphate (R01068, EC 4.1.2.13). Catalysed by fructose-bisphosphate aldolase, class II: K8P02_12335; fructose-bisphosphate aldolase, class I: K8P02_11905.
(6) D-Fructose 1,6-bisphosphate <=> D-Fructose 6-phosphate. D-Fructose 1,6-bisphosphate + H2O <=> D-Fructose 6-phosphate + Orthophosphate (R00762, EC 3.1.3.11). Catalysed by fructose-1,6-bisphosphatase III: K8P02_09645.
(7) D-Fructose 6-phosphate + D-Glyceraldehyde 3-phosphate <=> D-Erythrose 4-phosphate + D-Xylulose 5-phosphate. Reaction R01067 (K8P02_04770), as in step 8 of module M00004.
(8) D-Erythrose 4-phosphate + Glycerone phosphate <=> Sedoheptulose 1,7-bisphosphate. Sedoheptulose 1,7-bisphosphate <=> Glycerone phosphate + D-Erythrose 4-phosphate (R01829, EC 4.1.2.13). Catalysed by fructose-bisphosphate aldolase, class II: K8P02_12335; fructose-bisphosphate aldolase, class I: K8P02_11905.
(9) From the product of step 7: D-Erythrose 4-phosphate + D-Fructose 6-phosphate <=> Sedoheptulose 7-phosphate + D-Glyceraldehyde 3-phosphate. Reaction R08575 (fsa), as in step 7 of module M00004.
(10) From the product of step 8: Sedoheptulose 1,7-bisphosphate <=> Sedoheptulose 7-phosphate. Reaction R01845. No gene is listed for this step.
(11) Sedoheptulose 7-phosphate + D-Glyceraldehyde 3-phosphate <=> D-Ribose 5-phosphate + D-Xylulose 5-phosphate. Reaction R01641 (K8P02_04770), as in step 6 of module M00004.
(12) D-Ribose 5-phosphate <=> D-Ribulose 5-phosphate. Reaction R01056 (rpiA, rpiB), as in step 5 of module M00004.
(13) From the product of step 11: D-Xylulose 5-phosphate <=> D-Ribulose 5-phosphate. Reaction R01529 (rpe), as in step 4 of module M00004.
(14) D-Ribulose 5-phosphate <=> D-Ribulose 1,5-bisphosphate. Reaction R01523. No gene is listed for this step.

Further reactions:
- Acetyl-CoA <=> Malonyl-CoA. ATP + Acetyl-CoA + HCO3- <=> ADP + Orthophosphate + Malonyl-CoA (R00742, EC 6.4.1.2). Catalysed by acetyl-CoA carboxylase, biotin carboxylase subunit: accC (K8P02_13065), accC (K8P02_20150).
- Propanoyl-CoA <=> (S)-Methylmalonyl-CoA. ATP + Propanoyl-CoA + HCO3- <=> ADP + Orthophosphate + (S)-Methylmalonyl-CoA (R01859, EC 6.4.1.3). Catalysed by propionyl-CoA carboxylase beta subunit: K8P02_13075, K8P02_20145.
- (S)-Methylmalonyl-CoA <=> (R)-Methylmalonyl-CoA. (R)-Methylmalonyl-CoA <=> (S)-Methylmalonyl-CoA (R02765, EC 5.1.99.1). Catalysed by methylmalonyl-CoA/ethylmalonyl-CoA epimerase: mce (K8P02_12300).
- (R)-Methylmalonyl-CoA <=> Succinyl-CoA (R00833, EC 5.4.99.2). Catalysed by methylmalonyl-CoA mutase: scpA (K8P02_13515), mutA (K8P02_13520).
- (2S)-Ethylmalonyl-CoA <=> (2R)-Ethylmalonyl-CoA (R09979, EC 5.1.99.1). Catalysed by methylmalonyl-CoA/ethylmalonyl-CoA epimerase: mce.
- Oxaloacetate + Acetyl-CoA <=> Citrate. Citrate + CoA <=> Acetyl-CoA + H2O + Oxaloacetate (R00351, EC 2.3.3.5). Catalysed by 2-methylcitrate synthase: K8P02_01390.
- Isocitrate <=> Oxalosuccinate. Isocitrate + NADP+ <=> Oxalosuccinate + NADPH + H+ (R01899, EC 1.1.1.42). Catalysed by isocitrate dehydrogenase: icd.
- Oxalosuccinate <=> 2-Oxoglutarate. Oxalosuccinate <=> 2-Oxoglutarate + CO2 (R00268, EC 1.1.1.42). Catalysed by isocitrate dehydrogenase: icd.
- 2-Oxoglutarate <=> L-Glutamate. L-Glutamate + NADP+ + H2O <=> 2-Oxoglutarate + Ammonia + NADPH + H+ (R00248, EC 1.4.1.13, 1.4.1.4). Catalysed by glutamate dehydrogenase (NADP+): K8P02_13135, gdhA (K8P02_13170); glutamate synthase (NADPH) large chain: gltB (K8P02_05510); glutamate synthase (NADPH) small chain: K8P02_05505.
- Glycine <=> L-Serine. 5,10-Methylenetetrahydrofolate + Glycine + H2O <=> Tetrahydrofolate + L-Serine (R00945, EC 2.1.2.1). Catalysed by glycine hydroxymethyltransferase: K8P02_08210.
- Hydroxypyruvate <=> D-Glycerate. D-Glycerate + NAD+ <=> Hydroxypyruvate + NADH + H+ (R01388, EC 1.1.1.29). Catalysed by glycerate dehydrogenase: K8P02_09080.
- D-Glycerate <=> 2-Phospho-D-glycerate. D-Glycerate + ATP <=> 2-Phospho-D-glycerate + ADP (R08572, EC 2.7.1.165). Catalysed by glycerate 2-kinase: K8P02_17975.
- 2-Phospho-D-glycerate <=> Phosphoenolpyruvate. 2-Phospho-D-glycerate <=> Phosphoenolpyruvate + H2O (R00658, EC 4.2.1.11). Catalysed by enolase 1/2/3: eno (K8P02_03165).
- Phenylacetic acid <=> Phenylacetyl-CoA. ATP + Phenylacetic acid + CoA <=> AMP + Diphosphate + Phenylacetyl-CoA (R02539, EC 6.2.1.30). Catalysed by phenylacetate-CoA ligase: K8P02_05905.
- Acetate <=> Acetyl-CoA. ATP + Acetate + CoA <=> AMP + Diphosphate + Acetyl-CoA (R00235, EC 6.2.1.1). Catalysed by acetyl-CoA synthetase: K8P02_20800.
- Formate + Tetrahydrofolate <=> 10-Formyltetrahydrofolate. Tetrahydrofolate + Formate + ATP <=> ADP + Orthophosphate + 10-Formyltetrahydrofolate (R00943, EC 6.3.4.3). Catalysed by formate--tetrahydrofolate ligase: K8P02_08220.
- 10-Formyltetrahydrofolate <=> 5,10-Methenyltetrahydrofolate. 5,10-Methenyltetrahydrofolate + H2O <=> 10-Formyltetrahydrofolate + H+ (R01655, EC 3.5.4.9). Catalysed by methylenetetrahydrofolate dehydrogenase (NADP+) / methenyltetrahydrofolate cyclohydrolase: folD (K8P02_11665).
- 5,10-Methenyltetrahydrofolate <=> 5,10-Methylenetetrahydrofolate. 5,10-Methylenetetrahydrofolate + NADP+ <=> 5,10-Methenyltetrahydrofolate + NADPH (R01220, EC 1.5.1.5). Catalysed by methylenetetrahydrofolate dehydrogenase (NADP+) / methenyltetrahydrofolate cyclohydrolase: folD.
- 5,10-Methylenetetrahydrofolate <=> 5-Methyltetrahydrofolate. 5-Methyltetrahydrofolate + NAD+ <=> 5,10-Methylenetetrahydrofolate + NADH + H+ (R07168, EC 1.5.1.54). Catalysed by methylenetetrahydrofolate reductase (NADH): metF (K8P02_15250).
- (2R)-3-Sulfolactate <=> 3-Sulfopyruvate. (2R)-3-Sulfolactate + NAD+ <=> 3-Sulfopyruvate + NADH + H+ (R07136, EC 1.1.1.37). Catalysed by malate dehydrogenase: mdh, K8P02_21165.
- L-Aspartate <=> 4-Phospho-L-aspartate. ATP + L-Aspartate <=> ADP + 4-Phospho-L-aspartate (R00480, EC 2.7.2.4). Catalysed by aspartate kinase: K8P02_10480; bifunctional aspartokinase / homoserine dehydrogenase 1: thrA (K8P02_21560).
- 4-Phospho-L-aspartate <=> L-Aspartate 4-semialdehyde. L-Aspartate 4-semialdehyde + Orthophosphate + NADP+ <=> 4-Phospho-L-aspartate + NADPH + H+ (R02291, EC 1.2.1.11). Catalysed by aspartate-semialdehyde dehydrogenase: K8P02_20440.
- D-Fructose 6-phosphate <=> D-Fructose 1,6-bisphosphate. ATP + D-Fructose 6-phosphate <=> ADP + D-Fructose 1,6-bisphosphate (R00756, EC 2.7.1.11). Catalysed by 6-phosphofructokinase 1: pfkA (K8P02_01395); ATP-dependent phosphofructokinase / diphosphate-dependent phosphofructokinase: K8P02_19265.
- Oxaloacetate <=> Phosphoenolpyruvate. ATP + Oxaloacetate <=> ADP + Phosphoenolpyruvate + CO2 (R00341, EC 4.1.1.49). Catalysed by phosphoenolpyruvate carboxykinase (ATP): pckA (K8P02_16990).
- Sulfate <=> Adenylyl sulfate. ATP + Sulfate <=> Diphosphate + Adenylyl sulfate (R00529, EC 2.7.7.4). Catalysed by sulfate adenylyltransferase subunit 1: cysN (K8P02_04850); sulfate adenylyltransferase subunit 2: cysD (K8P02_04845).
- Adenylyl sulfate <=> 3'-Phosphoadenylyl sulfate. ATP + Adenylyl sulfate <=> ADP + 3'-Phosphoadenylyl sulfate (R00509, EC 2.7.1.25). Catalysed by adenylylsulfate kinase: cysC (K8P02_04840).
- Nitrite <=> Ammonia. Ammonia + 2 H2O + 6 Ferricytochrome c <=> Nitrite + 6 Ferrocytochrome c + 6 H+ (R05712, EC 1.7.2.2). Catalysed by nitrite reductase (cytochrome c-552): nrfA (K8P02_20165); cytochrome c nitrite reductase small subunit: nrfH (K8P02_20160).
- (Z)-But-2-ene-1,2,3-tricarboxylate <=> (2S,3R)-3-Hydroxybutane-1,2,3-tricarboxylate. (2S,3R)-3-Hydroxybutane-1,2,3-tricarboxylate <=> (Z)-But-2-ene-1,2,3-tricarboxylate + H2O (R04425, EC 4.2.1.99). Catalysed by aconitate hydratase A / 2-methylisocitrate dehydratase: K8P02_01380.
- Acetate <=> Acetyl-CoA. ATP + Acetate + CoA <=> ADP + Acetyl-CoA + Orthophosphate (R00229, EC 6.2.1.13). Catalysed by acetate---CoA ligase (ADP-forming): K8P02_17480.
- Ethylene glycol <=> Glycolaldehyde. Ethylene glycol + NAD+ <=> Glycolaldehyde + NADH + H+ (R01781, EC 1.1.1.77). Catalysed by lactaldehyde reductase: fucO (K8P02_21020).
- Glycolate <=> Glyoxylate. Glycolate + NAD+ <=> Glyoxylate + NADH + H+ (R00717, EC 1.1.1.29). Catalysed by glycerate dehydrogenase: K8P02_09080.
- Pyruvate <=> Phosphoenolpyruvate. ATP + Pyruvate <=> ADP + Phosphoenolpyruvate (R00200, EC 2.7.1.40). Catalysed by pyruvate kinase: pyk (K8P02_17320).
- Pyruvate <=> Acetyl-CoA. Pyruvate + CoA + NAD+ <=> Acetyl-CoA + CO2 + NADH + H+ (R00209, EC 1.2.1.104). Catalysed by dihydrolipoyl dehydrogenase: lpdA (K8P02_04670), lpdA (K8P02_18235).
- Pyruvate <=> Acetyl-CoA. Acetyl-CoA + Formate <=> CoA + Pyruvate (R00212, EC 2.3.1.54). Catalysed by formate C-acetyltransferase: pflB (K8P02_03890).
- L-Glutamate <=> L-Glutamine. 2 L-Glutamate + NADP+ <=> L-Glutamine + 2-Oxoglutarate + NADPH + H+ (R00114, EC 1.4.1.13). Catalysed by glutamate synthase (NADPH) large chain: gltB; glutamate synthase (NADPH) small chain: K8P02_05505.
- 2-Oxoglutarate <=> Succinyl-CoA. 2-Oxoglutarate + CoA + NAD+ <=> Succinyl-CoA + CO2 + NADH + H+ (R08549, EC 1.2.1.105). Catalysed by dihydrolipoyl dehydrogenase: lpdA; 2-oxoglutarate dehydrogenase E2 component (dihydrolipoamide succinyltransferase): K8P02_04680.
- L-Glutamate <=> 4-Aminobutanoate. L-Glutamate <=> 4-Aminobutanoate + CO2 (R00261, EC 4.1.1.15). Catalysed by glutamate decarboxylase: K8P02_21135.
- L-Glutamate <=> L-Glutamyl-tRNA(Glu). tRNA(Glu) + L-Glutamate + ATP <=> L-Glutamyl-tRNA(Glu) + Diphosphate + AMP (R05578, EC 6.1.1.17). Catalysed by glutamyl-tRNA synthetase: gltX (K8P02_16040).
- Hydroxymethylbilane <=> Uroporphyrinogen III. Hydroxymethylbilane <=> Uroporphyrinogen III + H2O (R03165, EC 4.2.1.75). Catalysed by uroporphyrinogen-III synthase: K8P02_18650.
- 3-Phospho-D-glycerate <=> 3-Phosphonooxypyruvate. 3-Phospho-D-glycerate + NAD+ <=> 3-Phosphonooxypyruvate + NADH + H+ (R01513, EC 1.1.1.95). Catalysed by D-3-phosphoglycerate dehydrogenase / 2-oxoglutarate reductase: K8P02_08575.
- Glycerone phosphate <=> Methylglyoxal. Glycerone phosphate <=> Methylglyoxal + Orthophosphate (R01016, EC 4.2.3.3). Catalysed by methylglyoxal synthase: K8P02_13685.
- D-Fructose 6-phosphate <=> D-Fructose 1,6-bisphosphate. Diphosphate + D-Fructose 6-phosphate <=> Orthophosphate + D-Fructose 1,6-bisphosphate (R00764, EC 2.7.1.90). Catalysed by diphosphate-dependent phosphofructokinase: K8P02_04635; ATP-dependent phosphofructokinase / diphosphate-dependent phosphofructokinase: K8P02_19265.
- D-Ribose 5-phosphate <=> 5-Phospho-alpha-D-ribose 1-diphosphate. ATP + D-Ribose 5-phosphate <=> AMP + 5-Phospho-alpha-D-ribose 1-diphosphate (R01049, EC 2.7.6.1). Catalysed by ribose-phosphate pyrophosphokinase: K8P02_08160.
- Glutaconyl-1-CoA <=> Crotonoyl-CoA. Glutaconyl-1-CoA <=> Crotonoyl-CoA + CO2 (R03028, EC 1.3.8.6, 7.2.4.5). Catalysed by carboxybiotin decarboxylase: K8P02_02425, K8P02_12320, K8P02_12445; glutaconyl-CoA/methylmalonyl-CoA decarboxylase subunit gamma: K8P02_12315.
- L-Serine <=> O-Acetyl-L-serine. L-Serine + Acetyl-CoA <=> O-Acetyl-L-serine + CoA (R00586, EC 2.3.1.30). Catalysed by serine O-acetyltransferase: K8P02_18775.
- Hydrogen sulfide + O-Acetyl-L-serine <=> Acetate + L-Cysteine. O-Acetyl-L-serine + Hydrogen sulfide <=> L-Cysteine + Acetate (R00897, EC 2.5.1.47). Catalysed by cysteine synthase: cysK (K8P02_12970), cysK (K8P02_17945).
- L-Serine <=> 5,10-Methylenetetrahydromethanopterin. L-Serine + 5,6,7,8-Tetrahydromethanopterin <=> 5,10-Methylenetetrahydromethanopterin + Glycine + H2O (R09099, EC 2.1.2.1). Catalysed by glycine hydroxymethyltransferase: K8P02_08210.
- 2-Phospho-D-glycerate <=> 3-Phospho-D-glycerate (R01518, EC 5.4.2.11, 5.4.2.12). Catalysed by 2,3-bisphosphoglycerate-dependent phosphoglycerate mutase: gpmA (K8P02_11910); 2,3-bisphosphoglycerate-independent phosphoglycerate mutase: gpmI (K8P02_19655); 2,3-bisphosphoglycerate-independent phosphoglycerate mutase: K8P02_21565.
- alpha-D-Glucose 6-phosphate <=> beta-D-Fructose 6-phosphate (R02740, EC 5.3.1.9). Catalysed by glucose-6-phosphate isomerase: K8P02_13565; glucose-6-phosphate isomerase, archaeal: K8P02_10760, K8P02_10775.
- L-Aspartate 4-semialdehyde <=> (2S,4S)-4-Hydroxy-2,3,4,5-tetrahydrodipicolinate. L-Aspartate 4-semialdehyde + Pyruvate <=> (2S,4S)-4-Hydroxy-2,3,4,5-tetrahydrodipicolinate + H2O (R10147, EC 4.3.3.7). Catalysed by 4-hydroxy-tetrahydrodipicolinate synthase: dapA (K8P02_07370).
- Ammonia <=> L-Glutamine. ATP + L-Glutamate + Ammonia <=> ADP + Orthophosphate + L-Glutamine (R00253, EC 6.3.1.2). Catalysed by glutamine synthetase: K8P02_01890, K8P02_05455, K8P02_08020.
- 3'-Phosphoadenylyl sulfate <=> Adenylyl sulfate. 3'-Phosphoadenylyl sulfate + H2O <=> Adenylyl sulfate + Orthophosphate (R00508, EC 3.1.3.7). Catalysed by 3'(2'), 5'-bisphosphate nucleotidase: cysQ (K8P02_04830); bifunctional oligoribonuclease and PAP phosphatase NrnA: K8P02_13910.
- UDP-glucose <=> UDP-glucuronate. UDP-glucose + H2O + 2 NAD+ <=> UDP-glucuronate + 2 NADH + 2 H+ (R00286, EC 1.1.1.22). Catalysed by UDPglucose 6-dehydrogenase: K8P02_07620.
- O-Phospho-L-serine <=> L-Serine. O-Phospho-L-serine + H2O <=> L-Serine + Orthophosphate (R00582, EC 3.1.3.3). Catalysed by phosphoserine phosphatase: serB (K8P02_07605).
- (R)-Lactate <=> Pyruvate. (R)-Lactate + NAD+ <=> Pyruvate + NADH + H+ (R00704, EC 1.1.1.28). Catalysed by D-lactate dehydrogenase: K8P02_11495.
- Ethanol <=> Acetaldehyde. Ethanol + NADP+ <=> Acetaldehyde + NADPH + H+ (R00746, EC 1.1.1.2). Catalysed by alcohol dehydrogenase (NADP+): K8P02_08325.
- D-Fructose 1-phosphate <=> Glycerone phosphate. D-Fructose 1-phosphate <=> Glycerone phosphate + D-Glyceraldehyde (R02568, EC 4.1.2.13). Catalysed by fructose-bisphosphate aldolase, class II: K8P02_12335; fructose-bisphosphate aldolase, class I: K8P02_11905.
- D-Glucose 1-phosphate <=> alpha-D-Glucose. D-Glucose 1-phosphate + H2O <=> alpha-D-Glucose + Orthophosphate (R00947, EC 3.1.3.10). Catalysed by glucose-1-phosphatase: K8P02_16745.
- alpha-D-Glucose <=> beta-D-Glucose (R01602, EC 5.1.3.3). Catalysed by aldose 1-epimerase: K8P02_04785, K8P02_08470, K8P02_17170, K8P02_19930.
- beta-D-Glucose <=> beta-D-Glucose 6-phosphate. ATP + beta-D-Glucose <=> ADP + beta-D-Glucose 6-phosphate (R01600, EC 2.7.1.2). Catalysed by glucokinase: K8P02_03500, K8P02_10770, K8P02_17855, K8P02_21260.
- alpha-D-Glucose <=> alpha-D-Glucose 6-phosphate. ATP + alpha-D-Glucose <=> ADP + alpha-D-Glucose 6-phosphate (R01786, EC 2.7.1.2). Catalysed by glucokinase: K8P02_03500, K8P02_10770, K8P02_17855, K8P02_21260.
- D-Glucose 1-phosphate <=> alpha-D-Glucose 6-phosphate (R00959, EC 5.4.2.2). Catalysed by phosphoglucomutase: K8P02_11405.
- D-Glucuronate <=> D-Fructuronate (R01482, EC 5.3.1.12). Catalysed by glucuronate isomerase: uxaC.
- Pyridoxamine <=> Pyridoxal. Pyridoxamine + H2O + Oxygen <=> Pyridoxal + Ammonia + Hydrogen peroxide (R01710, EC 1.4.3.5). Catalysed by pyridoxamine 5'-phosphate oxidase: pdxH (K8P02_11505).
- Pyridoxine <=> Pyridoxal. Pyridoxine + Oxygen <=> Pyridoxal + Hydrogen peroxide (R01711, EC 1.4.3.5). Catalysed by pyridoxamine 5'-phosphate oxidase: pdxH.
- O-Phospho-L-homoserine <=> L-Threonine. O-Phospho-L-homoserine + H2O <=> L-Threonine + Orthophosphate (R01466, EC 4.2.3.1). Catalysed by threonine synthase: thrC (K8P02_21570).
- L-Threonine <=> Glycine. L-Threonine <=> Glycine + Acetaldehyde (R00751, EC 4.1.2.48). Catalysed by threonine aldolase: K8P02_12760.
- L-Homoserine <=> L-Aspartate 4-semialdehyde. L-Homoserine + NAD+ <=> L-Aspartate 4-semialdehyde + NADH + H+ (R01773, EC 1.1.1.3). Catalysed by bifunctional aspartokinase / homoserine dehydrogenase 1: thrA.
- L-Homoserine <=> L-Aspartate 4-semialdehyde. L-Homoserine + NADP+ <=> L-Aspartate 4-semialdehyde + NADPH + H+ (R01775, EC 1.1.1.3). Catalysed by bifunctional aspartokinase / homoserine dehydrogenase 1: thrA.
- L-Homoserine <=> O-Succinyl-L-homoserine. Succinyl-CoA + L-Homoserine <=> CoA + O-Succinyl-L-homoserine (R01777, EC 2.3.1.46). Catalysed by homoserine O-succinyltransferase/O-acetyltransferase: metA (K8P02_21495).
- Pectin <=> Pectate. Pectin + n H2O <=> n Methanol + Pectate (R02362, EC 3.1.1.11). Catalysed by pectinesterase: K8P02_00885, K8P02_00895.
- L-Rhamnose <=> L-Rhamnulose (R02437, EC 5.3.1.14). Catalysed by L-rhamnose isomerase: K8P02_20915.
- L-Rhamnulose <=> L-Rhamnulose 1-phosphate. ATP + L-Rhamnulose <=> ADP + L-Rhamnulose 1-phosphate (R03014, EC 2.7.1.5). Catalysed by rhamnulokinase: K8P02_19465, rhaB (K8P02_20910).
- L-Rhamnulose 1-phosphate <=> (S)-Lactaldehyde + Glycerone phosphate. L-Rhamnulose 1-phosphate <=> Glycerone phosphate + (S)-Lactaldehyde (R02263, EC 4.1.2.19). Catalysed by rhamnulose-1-phosphate aldolase: rhaD (K8P02_20925).
- LL-2,6-Diaminoheptanedioate <=> meso-2,6-Diaminoheptanedioate (R02735, EC 5.1.1.7). Catalysed by diaminopimelate epimerase: dapF (K8P02_05480).
- meso-2,6-Diaminoheptanedioate <=> L-Lysine. meso-2,6-Diaminoheptanedioate <=> L-Lysine + CO2 (R00451, EC 4.1.1.20). Catalysed by diaminopimelate decarboxylase: lysA (K8P02_10475).
- L-Fucose <=> L-Fuculose (R03163, EC 5.3.1.25, 5.3.1.3). Catalysed by L-fucose/D-arabinose isomerase: fucI (K8P02_19455).
- D-Allose 6-phosphate <=> D-Allulose 6-phosphate (R09030, EC 5.3.1.6). Catalysed by ribose 5-phosphate isomerase B: rpiB.
- O-Phospho-L-serine <=> 3-Phosphonooxypyruvate. O-Phospho-L-serine + 2-Oxoglutarate <=> 3-Phosphonooxypyruvate + L-Glutamate (R04173, EC 2.6.1.52). Catalysed by phosphoserine aminotransferase: serC (K8P02_08580).
- 2,3,4,5-Tetrahydrodipicolinate <=> (2S,4S)-4-Hydroxy-2,3,4,5-tetrahydrodipicolinate. 2,3,4,5-Tetrahydrodipicolinate + NAD+ + H2O <=> (2S,4S)-4-Hydroxy-2,3,4,5-tetrahydrodipicolinate + NADH + H+ (R04198, EC 1.17.1.8). Catalysed by 4-hydroxy-tetrahydrodipicolinate reductase: dapB (K8P02_19040).
- 2,3,4,5-Tetrahydrodipicolinate <=> (2S,4S)-4-Hydroxy-2,3,4,5-tetrahydrodipicolinate. 2,3,4,5-Tetrahydrodipicolinate + NADP+ + H2O <=> (2S,4S)-4-Hydroxy-2,3,4,5-tetrahydrodipicolinate + NADPH + H+ (R04199, EC 1.17.1.8). Catalysed by 4-hydroxy-tetrahydrodipicolinate reductase: dapB.
- N-Succinyl-LL-2,6-diaminoheptanedioate <=> N-Succinyl-2-L-amino-6-oxoheptanedioate. N-Succinyl-LL-2,6-diaminoheptanedioate + 2-Oxoglutarate <=> N-Succinyl-2-L-amino-6-oxoheptanedioate + L-Glutamate (R04475, EC 2.6.1.17). Catalysed by acetylornithine/N-succinyldiaminopimelate aminotransferase: K8P02_20820.
- D-Mannonate <=> 2-Dehydro-3-deoxy-D-gluconate. D-Mannonate <=> 2-Dehydro-3-deoxy-D-gluconate + H2O (R05606, EC 4.2.1.8). Catalysed by mannonate dehydratase: uxuA (K8P02_10785).

Other genes on the map:
- kduI (K8P02_18690): 5-dehydro-4-deoxy-D-glucuronate isomerase [K01815; EC 5.3.1.17]
- K8P02_00890: cupin domain-containing protein [K26933; EC 4.2.99.25]
- K8P02_19470: L-rhamnose mutarotase [K29028; EC 5.1.3.29]

Modules complete in this genome:
- Pentose phosphate pathway (Pentose phosphate cycle) (M00004)
- Pentose phosphate pathway, oxidative phase, glucose-6P => ribulose-5P (M00006)
- Pentose phosphate pathway, non-oxidative phase, fructose-6P => ribose-5P (M00007)
- Galacturonate degradation, bacteria, galacturonate => pyruvate + glyceraldehyde-3P (M00631)
- Phosphate acetyltransferase-acetate kinase pathway, acetyl-CoA => acetate (M00579)
- CAM (Crassulacean acid metabolism), light (M00169)
